One subsystem of AGORA2 Klebsiella quasipneumoniae 700603, a genome-scale metabolic model of Klebsiella quasipneumoniae 700603, version 2.01: 6 reactions and 13 genes.
Reactions are grouped by the subsystem they have in other AGORA2 strains.

reaction | equation | compartment | EC | gene rule | PMID
Oxaloacetate Decarboxylase | H+ + Oxaloacetate → CO2 + Pyruvate | cytoplasm | 1.1.1.38, 1.1.1.40, 4.1.1.-, 4.1.1.3 | KP700603_RS13025 or KP700603_RS13030 or KP700603_RS13035 | -
Propanoate:CoA ligase (AMP-forming) irreversible | ATP + H+ + Propionate → Propinol adenylate + Diphosphate | cytoplasm | - | WP_004206352.1 or KP700603_RS04245 | -
Propinol Adenylate:Coa Ligase (AMP-Forming) Ec:6.2.1.17 Ec:6.2.1.1 | Propinol adenylate + CoA ⇌ AMP + H+ + Propanoyl-CoA | cytoplasm | 6.2.1.17 | KP700603_RS04245 or WP_004206352.1 | -
ATP:(R)-Glycerate 3-Phosphotransferase Ec:2.7.1.31 | ATP + D-glycerate → 3-Phospho-D-glycerate + ADP + H+ | cytoplasm | 2.7.1.31 | KP700603_RS14770 or WP_004205570.1 or KP700603_RS07435 or WP_004203858.1 or KP700603_RS18510 or KP700603_RS22935 or WP_004202858.1 | -
Isocitrate:NADP+ Oxidoreductase (Decarboxylating) Ec:1.1.1.42 | Isocitrate + NADP+ ⇌ oxalatosuccinate(3-) + H+ + NADPH | cytoplasm | 1.1.1.42 | KP700603_RS02825 | -
Oxalosuccinate:NADP+ Oxidoreductase (Decarboxylating) Ec:1.1.1.42 | oxalatosuccinate(3-) + H+ → 2-Oxoglutarate + CO2 | cytoplasm | 1.1.1.42 | KP700603_RS02825 | -

Subsystem: Unassigned